beta-Alanine metabolism in Neosartorya fumigata (strain ATCC MYA-4609 / Af293 / CBS 101355 / FGSC A1100)
Subsystem of Path2Models BMID000000141325, a genome-scale metabolic model of Neosartorya fumigata (strain ATCC MYA-4609 / Af293 / CBS 101355 / FGSC A1100). It holds 13 reactions and 23 genes.
The model assigns no subsystems; reactions are grouped by the KEGG pathway of their KEGG reaction, so a group may be only a fragment of its pathway. Arrows are two-way because the pipeline did not curate directions.

- H2O + 4-ammoniobutanal + NAD(+) ⇌ 2 H(+) + NADH(2-) + 4-aminobutanoate in the intracellular. 4-aminobutanal:NAD+ 1-oxidoreductase (EC 1.2.1.-, 1.2.1.19, 1.2.1.3), encoded by AFUA_2G00720 or aldA or AFUA_7G01000.
- CoA + 3-oxopropanoate + NAD(+) ⇌ NADH(2-) + CO(2) + acetyl-CoA(4-) in the intracellular. 3-Oxopropanoate:NAD+ oxidoreductase (decarboxylating, CoA-acetylating) (EC 1.2.1.-, 1.2.1.18, 1.2.1.27), encoded by AFUA_4G12870.
- CO(2) + acetyl-CoA(4-) + NADPH ⇌ CoA + 3-oxopropanoate + NADP(+) in the intracellular. 3-Oxopropanoate:NADP+ oxidoreductase (decarboxylating, CoA-acetylating) (EC 1.2.1.-, 1.2.1.18), encoded by AFUA_4G12870.
- 3-oxopropanoate + L-glutamate ⇌ beta-alanine zwitterion + 2-oxoglutarate in the intracellular. beta-alanine:2-oxoglutarate aminotransferase (EC 2.6.1.19, 2.6.1.55), encoded by gatA.
- H(+) + diphosphate(3-) + AMP + (R)-pantothenate ⇌ beta-alanine zwitterion + ATP + (R)-pantoate in the intracellular. (R)-Pantoate:beta-alanine ligase (AMP-forming) (EC 6.3.2.1), encoded by AFUA_5G11040.
- H(+) + L-aspartate(1-) ⇌ CO(2) + beta-alanine zwitterion in the intracellular. L-aspartate 1-carboxy-lyase (beta-alanine-forming) (EC 4.1.1.11, 4.1.1.15), encoded by AFUA_3G11120 or AFUA_6G13490 or AFUA_8G06020.
- H2O + 3-ammoniopropanal + NAD(+) ⇌ 2 H(+) + NADH(2-) + beta-alanine zwitterion in the intracellular. 3-aminopropanal:NAD+ oxidoreductase (EC 1.2.1.-, 1.2.1.19, 1.2.1.3, 1.2.1.5, 1.2.1.8), encoded by AFUA_2G00720 or aldA or AFUA_7G01000 or AFUA_4G08600 or AFUA_4G13500.
- 3-oxopropanoate + L-alanine zwitterion ⇌ beta-alanine zwitterion + pyruvate in the intracellular. L-Alanine:3-oxopropanoate aminotransferase (EC 2.6.1.18), encoded by gatA.
- H(+) + 5'-S-methyl-5'-thioadenosine + spermine(4+) ⇌ spermidine(3+) + S-adenosylmethioninaminium in the intracellular. S-adenosylmethioninamine:spermidine 3-aminopropyltransferase (EC 2.5.1.16, 2.5.1.22), encoded by AFUA_1G13490.
- H(+) + propionyl-CoA(4-) + FAD ⇌ H(+) + FADH2 + acryloyl-CoA(4-) in the intracellular. Propanoyl-CoA:(acceptor) 2,3-oxidoreductase (EC 1.3.8.7, 1.3.99.3), encoded by AFUA_5G06500 or AFUA_7G06510.
- H2O + acryloyl-CoA(4-) ⇌ 3-hydroxypropanoyl-CoA(4-) in the intracellular. 3-Hydroxypropionyl-CoA hydro-lyase (EC 4.2.1.116, 4.2.1.17), encoded by echA.
- H(+) + CoA + 3-hydroxypropanoate ⇌ 3-hydroxypropanoyl-CoA(4-) + H2O in the intracellular. R03158 (EC 3.1.2.4), encoded by AFUA_5G12790.
- H2O + propane-1,3-diamine + dioxygen ⇌ NH4(+) + hydrogen peroxide + 3-ammoniopropanal in the intracellular. primary-amine oxidase (EC 1.4.3.21, 1.4.3.22, 1.4.3.6), encoded by AFUA_1G13440 or AFUA_3G00680 or AFUA_3G14590 or AFUA_5G01470 or AFUA_5G07360 or AFUA_7G04180 or AFUA_7G08470.